One subsystem of AGORA2 Streptococcus agalactiae BSU260, a genome-scale metabolic model of Streptococcus agalactiae BSU260, version 2.01: 19 reactions and 25 genes.

1. 1-Pyrroline-4-hydroxy-2-carboxylate aminohydrolase (decyclizing), EC 3.5.4.22
   1-Pyrroline-4-hydroxy-2-carboxylate + Water + proton <-> 2,5-Dioxopentanoate + Ammonium  (cytosol)
   Genes: SAG0100_RS114865
   MetaNetX MNXR93752

2. 5-deoxyadenosine nuclosidase
   5-Deoxyadenosine + Water -> 5-deoxyribose + Adenine  (cytosol)

3. Adenosylmethionine Decarboxylase, EC 4.1.1.50
   S-Adenosyl-L-methionine + proton -> S-Adenosylmethioninamine + Carbon dioxide  (cytosol)
   Rhea 15984; KEGG R00178; MetaNetX MNXR95455

4. L-Arginine:glycine amidinotransferase
   4-Aminobutanoate + L-arginine <-> 4-Guanidinobutanoate + Ornithine  (cytosol)
   Genes: fsa or SAG0100_RS116050 or SAG0100_RS121250

5. ornithine transaminase, EC 2.6.1.13
   2-Oxoglutarate + Ornithine -> L-Glutamate 5-semialdehyde + L-glutamate  (cytosol)
   MetaNetX MNXR32050

6. Glutamate-5-semialdehyde dehydrogenase, reversible, EC 1.2.1.41
   L-Glutamate 5-phosphate + proton + Nicotinamide adenine dinucleotide phosphate - reduced <-> L-Glutamate 5-semialdehyde + Nicotinamide adenine dinucleotide phosphate + hydrogenphosphate  (cytosol)
   Genes: 1105231.3.234.peg
   MetaNetX MNXR2454

7. glutamate 5-kinase, EC 2.7.2.11
   ATP + L-glutamate -> ADP + L-Glutamate 5-phosphate  (cytosol)
   Genes: 1105231.3.235.peg
   MetaNetX MNXR32778

8. Arginine deiminase, EC 3.5.3.6
   L-arginine + Water -> L-citrulline + Ammonium  (cytosol)
   Genes: (WP_000194841.1 or SAG0100_RS119260) or (WP_000194841.1 or SAG0100_RS119260)
   MetaNetX MNXR81722

9. Carbamate kinase, EC 2.7.2.2
   ATP + Carbon dioxide + Ammonium <-> ADP + Carbamoyl phosphate + 2 proton  (cytosol)
   Genes: WP_000237848.1 or SAG0100_RS119075 or arcC or SAG0100_RS119275
   MetaNetX MNXR81878

10. N-acetylornithine carbamoyltransferase, EC 2.1.3.9
   N(2)-acetyl-L-ornithine + Carbamoyl phosphate -> N-Acetyl-L-citrulline + hydrogenphosphate  (cytosol)
   Genes: SAG0100_RS120990 or WP_001203827.1 or WP_000141871.1
   MetaNetX MNXR8742

11. Creatinine iminohydrolase
   creatinine + Water + proton <-> N-Methylhydantoin + Ammonium  (cytosol)
   Genes: SAG0100_RS114855

12. L-Erythro-4-Hydroxyglutamate:2-Oxoglutarate Aminotransferase, EC 2.6.1.1
   2-Oxoglutarate + erythro-4-hydroxy-L-glutamate(1-) -> 4-hydroxy-2-oxoglutarate(2-) + L-glutamate  (cytosol)
   Genes: SAG0100_RS115640 or QOR44_RS02875
   MetaNetX MNXR33771

13. 2-dehydro-3-deoxy-phosphogluconate aldolase, EC 4.1.2.14
   4-hydroxy-2-oxoglutarate(2-) <-> glyoxylate + Pyruvate  (cytosol)
   Genes: ((SAG0100_RS116275 or SAG0100_RS115090) and (SAG0100_RS116275 or SAG0100_RS115090)) or (SAG0100_RS116275 or SAG0100_RS115090)
   MetaNetX MNXR1487

14. gamma-glutamyl-gamma aminobutyric acid dehydrogenase, EC 1.2.1.-
   gamma-glutamyl-gamma-butyraldehyde + Water + Nicotinamide adenine dinucleotide phosphate <-> gamma-glutamyl-gamma aminobutyric acid + 2 proton + Nicotinamide adenine dinucleotide phosphate - reduced  (cytosol)
   Genes: SAG0100_RS113550 or WP_000542446.1
   MetaNetX MNXR2598

15. Gamma-glutamyl-gamma aminobutyric acid dehydrogenase, NAD, EC 1.2.1.-
   gamma-glutamyl-gamma-butyraldehyde + Water + Nicotinamide adenine dinucleotide <-> gamma-glutamyl-gamma aminobutyric acid + 2 proton + Nicotinamide adenine dinucleotide - reduced  (cytosol)
   Genes: SAG0100_RS113550 or WP_000542446.1
   MetaNetX MNXR85589

16. methylthioadenosine nucleosidase, EC 3.2.2.16
   5-Methylthioadenosine + Water -> 5-Methylthio-D-ribose + Adenine  (cytosol)
   Genes: SAG0100_RS112575 and SAG0100_RS112575
   MetaNetX MNXR3638

17. L-ProlineNADP+ 5-oxidoreductase, EC 1.5.1.2
   Nicotinamide adenine dinucleotide phosphate + L-proline <-> 1-Pyrroline-5-carboxylate + 2 proton + Nicotinamide adenine dinucleotide phosphate - reduced  (cytosol)
   Genes: SAG0100_RS119675 or proC
   MetaNetX MNXR7299

18. L-ProlineNAD+ 5-Oxidoreductase, EC 1.5.1.2, 1.5.99.8
   Nicotinamide adenine dinucleotide + L-proline -> 1-Pyrroline-5-carboxylate + 2 proton + Nicotinamide adenine dinucleotide - reduced  (cytosol)
   Genes: SAG0100_RS119675 or proC
   Rhea 14108; KEGG R01248; MetaNetX MNXR102303

19. Succinylarginine dihydrolase, EC 2.6.1.69
   2 Water + 2 proton + N2-Succinyl-L-arginine -> Carbon dioxide + 2 Ammonium + N2-Succinyl-L-ornithine  (cytosol)
   Genes: WP_000194841.1 or SAG0100_RS119260
   MetaNetX MNXR84149

Subsystem: Arginine and proline metabolism